Af8774 (TANG-Wentao/SRP_MetabolicModel): Pentose phosphate pathway
Organism: an organism or community that the file does not name
5 reactions and 4 genes.
The model file names no subsystems; reactions are grouped by the subsystem or pathway that their identifiers have in BiGG, VMH, KEGG or MetaCyc, so a group may be only a fragment of its pathway.

1. Sedoheptulose-7-phosphate:D-glyceraldehyde-3-phosphate glycolaldehyde transferase, EC 2.2.1.1
   Glyceraldehyde3-phosphate + Sedoheptulose7-phosphate <-> D-Xylulose5-phosphate + ribose-5-phosphate  (cytosol)
   Rhea 10511; KEGG R01641; MetaNetX MNXR107105

2. ATP:D-ribose-5-phosphate diphosphotransferase, EC 2.7.6.1
   ATP + ribose-5-phosphate <-> H+ + AMP + PRPP  (cytosol)
   Genes: AFULGI_RS03135 and AFULGI_RS07345
   Rhea 15612; KEGG R01049; MetaNetX MNXR106802

3. D-ribose-5-phosphate aldose-ketose-isomerase, EC 5.3.1.6
   ribose-5-phosphate <-> D-Ribulose5-phosphate  (cytosol)
   Genes: AFULGI_RS04910
   Rhea 14660; KEGG R01056; MetaNetX MNXR106809

4. D-Ribulose-5-phosphate 3-epimerase, EC 5.1.3.1
   D-Ribulose5-phosphate <-> D-Xylulose5-phosphate  (cytosol)
   Genes: AFULGI_RS01495
   Rhea 13680; KEGG R01529; MetaNetX MNXR104083

5. sedoheptulose-7-phosphate:D-glyceraldehyde-3-phosphate glyceronetransferase, EC 2.2.1.2
   Glyceraldehyde3-phosphate + Sedoheptulose7-phosphate <-> D-fructose-6-phosphate + D-Erythrose4-phosphate  (cytosol)
   Rhea 17056; KEGG R08575, R01827; MetaNetX MNXR104715, MNXR138846

Genes: AFULGI_RS03135, AFULGI_RS07345, AFULGI_RS04910, AFULGI_RS01495